One subsystem of blankName (saracardoso/Metabolic_Models), a genome-scale metabolic model of Homo sapiens: 11 reactions and 8 genes.

1. MAR06393
   hydroxide + monodehydroascorbate -> dehydroascorbic acid + H2O  (cytosol)
   Evidence: PMID 11160563 Closed in the default model.

2. MAR06396
   dehydroascorbic acid + H+ + NADPH -> ascorbate + NADP+  (cytosol)
   Genes: GLRX2 or GLRX

3. MAR06394, EC 1.8.5.-
   ascorbate + lipoic acid -> dehydroascorbic acid + dihydrolipoate  (cytosol)
   Evidence: PMID 11160563 Closed in the default model.

4. MAR08620
   dehydroascorbic acid + 2 GSH -> ascorbate + GSSG  (cytosol) Closed in the default model.

5. MAR08619
   ascorbate + 2 H+ + 2 O2- -> dehydroascorbic acid + 2 H2O2  (cytosol) Closed in the default model.

6. MAR08621
   dehydroascorbic acid + H2O -> 2,3-diketo-L-gulonate  (cytosol) Closed in the default model.

7. MAR08624
   2,3-diketo-L-gulonate + H2O2 -> 2 H+ + oxalate + threonate  (cytosol) Closed in the default model.

8. MAR08345
   D-glucurono-6,3-lactone + H2O -> glucuronate + H+  (endoplasmic reticulum) Closed in the default model.

9. MAR08346
   H2O + L-gulono-1,4-lactone -> H+ + L-gulonate  (endoplasmic reticulum)
   Genes: RGN Closed in the default model.

10. MAR08348
   D-glucurono-6,3-lactone + H+ + NADPH -> L-gulono-1,4-lactone + NADP+  (cytosol) Closed in the default model.

11. MAR08349, EC 1.2.1.3
   D-glucurono-6,3-lactone + 2 H2O + NAD+ -> D-glucarate + 3 H+ + NADH  (cytosol)
   Genes: ALDH3A2 or ALDH2 or ALDH1B1 or ALDH9A1 or ALDH7A1 Closed in the default model.

Genes: GLRX2, GLRX, RGN, ALDH3A2, ALDH2, ALDH1B1, ALDH9A1, ALDH7A1

Subsystem: Ascorbate and aldarate metabolism